One subsystem of 674529.0 (lanl/friendlyNets), a genome-scale metabolic model of Bacteroides faecis: 7 reactions and 6 genes.
The model file names no subsystems; reactions are grouped by the subsystem or pathway that their identifiers have in BiGG, VMH, KEGG or MetaCyc, so a group may be only a fragment of its pathway.

1. UDP-N-acetylmuramoyl-L-alanyl-D-glutamyl-L-lysine:alanyl-D-alanine, EC 6.3.2.10
   Ala-Ala + UDP-N-acetylmuramoyl-L-alanyl-gamma-D-glutamyl-L-lysine + ATP => ADP + Phosphate + H+ + UDPMurAc(oyl-L-Ala-D-gamma-Glu-L-Lys-D-Ala-D-Ala)  (cytosol)
   Genes: WP_109116083.1 or WP_109115869.1

2. UDPMurAc(oyl-L-Ala-D-gamma-Glu-L-Lys-D-Ala-D-Ala):undecaprenyl-phosphate phospho-N-acetylmuramoyl-pentapeptide-transferase, EC 2.7.8.13
   Undecaprenylphosphate + UDPMurAc(oyl-L-Ala-D-gamma-Glu-L-Lys-D-Ala-D-Ala) <=> MurAc(oyl-L-Ala-D-gamma-Glu-L-Lys-D-Ala-D-Ala)-diphospho- undecaprenol + UMP  (cytosol)
   Genes: WP_022301423.1

3. UDP-N-acetylmuramoyl-L-alanyl-gamma-D-glutamyl-meso-2,6-diaminopimeloyl-D-alanyl-D-alanine:undecaprenyl-phosphate phospho-N-acetylmuramoyl-pentapeptide-transferase, EC 2.7.8.13
   UDP-N-acetylmuramoyl-L-alanyl-D-glutamyl-6-carboxy-L-lysyl-D-alanyl- D-alanine + Undecaprenylphosphate <=> UMP + Undecaprenyl-diphospho-N-acetylmuramoyl-L-alanyl-D-glutamyl-meso-2-6-diaminopimeloyl-D-alanyl-D-alanine  (cytosol)
   Genes: WP_022301423.1

4. UDP-N-acetyl-D-glucosamine:undecaprenyl-diphospho-N-acetylmuramoyl-L-alanyl-gamma-D-glutamyl-meso-2,6-diaminopimeloyl-D-alanyl-D-alanine 4-beta-N-acetylglucosaminlytransferase, EC 2.4.1.227
   UDP-N-acetylglucosamine + Undecaprenyl-diphospho-N-acetylmuramoyl-L-alanyl-D-glutamyl-meso-2-6-diaminopimeloyl-D-alanyl-D-alanine <=> UDP + Undecaprenyl-diphospho-N-acetylmuramoyl--N-acetylglucosamine-L-ala-D-glu-meso-2-6-diaminopimeloyl-D-ala-D-ala  (cytosol)
   Genes: WP_109115968.1

5. UDP-N-acetyl-D-glucosamine:N-acetyl-alpha-D-muramyl(oyl-L-Ala-gamma-D-Glu-L-Lys-D-Ala-D-Ala)-diphosphoundecaprenol 4-beta-N-acetylglucosaminlytransferase, EC 2.4.1.227
   UDP-N-acetylglucosamine + MurAc(oyl-L-Ala-D-gamma-Glu-L-Lys-D-Ala-D-Ala)-diphospho- undecaprenol <=> UDP + Undecaprenyl-diphospho-N-acetylmuramoyl-(N-acetylglucosamine)-L-alanyl-gamma-D-glutamyl-L-lysyl-D-alanyl-D-alanine  (cytosol)
   Genes: WP_109115968.1

6. Undecaprenyl-diphospho-N-acetylmuramoyl-(N-acetylglucosamine)-L-alanyl-gamma-D-glutamyl-L-lysyl-D-alanyl-D-alanine:ammonia ligase (ADP-forming), EC 6.3.5.-
   Undecaprenyl-diphospho-N-acetylmuramoyl-(N-acetylglucosamine)-L-alanyl-gamma-D-glutamyl-L-lysyl-D-alanyl-D-alanine + ATP + NH3 => Undecaprenyl-diphospho-N-acetylmuramoyl-(N-acetylglucosamine)-L-alanyl-D-isoglutaminyl-L-lysyl-D-alanyl-D-alanine + ADP + Phosphate + H+  (cytosol)
   Genes: WP_070750803.1

7. Undecaprenyl-diphosphate phosphohydrolase, EC 3.6.1.27
   H2O + Bactoprenyl diphosphate => Phosphate + 2 H+ + Undecaprenylphosphate  (cytosol)
   Genes: WP_010535957.1

Genes: WP_109115968.1, WP_022301423.1, WP_070750803.1, WP_109116083.1, WP_109115869.1, WP_010535957.1

Subsystem: Peptidoglycan biosynthesis